Pyruvate metabolism in Mediterraneibacter gnavus ATCC 29149
Subsystem of Ruminococcus gnavus ATCC 29149 (cgj-tang/MAMBO_MCMC_run), a genome-scale metabolic model of Mediterraneibacter gnavus ATCC 29149. It holds 12 reactions and 23 genes.
The model file names no subsystems; reactions are grouped by the subsystem or pathway that their identifiers have in BiGG, VMH, KEGG or MetaCyc, so a group may be only a fragment of its pathway.

- Aminoacetaldehyde + H2O + NAD+ <=> Glycine + 2 H+ + NADH in the cytosol. aldehyde dehydrogenase (aminoacetaldehyde, nad[c]) (EC 1.2.1.3), encoded by 0000000.0.peg.1312 or 0000000.0.peg.3340.
- acetate + ATP <=> Acetyl phosphate + ADP in the cytosol. acetate kinase (EC 2.7.2.1), encoded by 0000000.0.peg.2515.
- Acetyl-CoA + phosphate <=> Acetyl phosphate + CoA in the cytosol. phosphotransacetylase (EC 2.3.1.8), encoded by 0000000.0.peg.2516.
- ethanol + NAD+ <=> acetaldehyde + H+ + NADH in the cytosol. alcohol dehydrogenase (ethanol) (EC 1.1.1.1), encoded by 0000000.0.peg.1313 or 0000000.0.peg.2315 or 0000000.0.peg.472 or 0000000.0.peg.895.
- acetaldehyde + CoA + NAD+ <=> Acetyl-CoA + H+ + NADH in the cytosol. acetaldehyde dehydrogenase (acetylating) (EC 1.2.1.10), encoded by 0000000.0.peg.2315 or 0000000.0.peg.472.
- Acetyl-CoA + Carboxybiotin-carboxyl-carrier protein => Holocarboxylase (biotin covalent bound to Lys residue of apoC) + Malonyl-CoA in the cytosol. Acetyl-CoA:carbon-dioxide ligase (ADP-forming) (EC 6.4.1.2), encoded by (0000000.0.peg.1440 and 0000000.0.peg.273) or 0000000.0.peg.273.
- Acetyl-CoA + CO2 + Reduced ferredoxin <=> CoA + Oxidized ferredoxin + H+ + pyruvate in the cytosol. Pyruvate-flavodoxin oxidoreductase (EC 1.2.7.-) (EC 1.2.7.1), encoded by 0000000.0.peg.3003.
- (R)-lactate + NAD+ <=> H+ + NADH + pyruvate in the cytosol. D-lactate dehydrogenase (EC 1.1.1.28), encoded by 0000000.0.peg.3158.
- 2 Ferricytochrome c + (S)-lactate <=> 2 Ferrocytochrome C + 2 H+ + pyruvate in the cytosol. L-Lactate dehydrogenase, reversible (EC 1.1.2.3), encoded by 0000000.0.peg.1160 or 0000000.0.peg.2193 or 0000000.0.peg.526.
- CoA + pyruvate => Acetyl-CoA + Formate in the cytosol. pyruvate formate lyase (EC 2.3.1.54), encoded by (0000000.0.peg.1751 and 0000000.0.peg.1752) or (0000000.0.peg.879 and 0000000.0.peg.880 and 0000000.0.peg.881).
- 2 Ferricytochrome c + (R)-lactate => 2 Ferrocytochrome C + 2 H+ + pyruvate in the cytosol. D-Lactate dehydrogenase irreversible (EC 1.1.2.4, 1.1.2.5), encoded by 0000000.0.peg.3158.
- H+ + Oxaloacetate => CO2 + pyruvate in the cytosol. oxaloacetate decarboxylase (EC 1.1.1.38, 1.1.1.40, 4.1.1.3), encoded by 0000000.0.peg.275 and 0000000.0.peg.276 and 0000000.0.peg.277.

Genes: 0000000.0.peg.1312, 0000000.0.peg.3340, 0000000.0.peg.2315, 0000000.0.peg.472, 0000000.0.peg.1440, 0000000.0.peg.273, 0000000.0.peg.2515, 0000000.0.peg.1313, 0000000.0.peg.895, 0000000.0.peg.3158, 0000000.0.peg.1160, 0000000.0.peg.2193, 0000000.0.peg.526, 0000000.0.peg.275, 0000000.0.peg.276, 0000000.0.peg.277, 0000000.0.peg.1751, 0000000.0.peg.1752, 0000000.0.peg.879, 0000000.0.peg.880, 0000000.0.peg.881, 0000000.0.peg.3003, 0000000.0.peg.2516